One subsystem of 412418.11 (emmamglass/PATHGENN), a genome-scale metabolic model of Borrelia recurrentis A1: 9 reactions and 12 genes.
The model file names no subsystems; reactions are grouped by the subsystem or pathway that their identifiers have in BiGG, VMH, KEGG or MetaCyc, so a group may be only a fragment of its pathway.
The model names genes by KEGG entries, such as ful:C4N20_04100. These are probably homologs, not this organism's own genes.

- D-Mannose1-phosphate + GTP => GDP-mannose + PPi in the cytosol. Mannose-1-Phosphate Guanylyltransferase (EC 2.7.7.13), encoded by ful:C4N20_04100.
- D-Fructose + Protein N-pros-phosphohistidine <=> D-fructose-1-phosphate + Protein histidine in the cytosol. Protein-N(pai)-phosphohistidine:sugar N(pai)-phosphotransferase (EC 2.7.1.69), encoded by bre:BRE_636 or bdu:BDU_402 or bre:BRE_406 or ccb:Clocel_0076.
- D-fructose-1-phosphate <=> D-Glyceraldehyde + Glycerone-phosphate in the cytosol. D-Fructose 1-phosphate D-glyceraldehyde-3-phosphate-lyase (EC 4.1.2.13), encoded by bre:BRE_446.
- ATP + D-fructose-1-phosphate <=> ADP + H+ + D-fructose-1,6-bisphosphate in the cytosol. Fructose-1-Phosphate Kinase (EC 2.7.1.56), encoded by bre:BRE_637.
- D-Mannitol + Protein N-pros-phosphohistidine <=> 1-O-phosphonato-D-mannitol + Protein histidine in the cytosol. Protein-N(pai)-phosphohistidine:sugar N(pai)-phosphotransferase (EC 2.7.1.69), encoded by dat:HRM2_08670.
- D-Mannose1-phosphate <=> D-mannose-6-phosphate in the cytosol. D-Mannose 6-phosphate 1,6-phosphomutase (EC 5.4.2.8), encoded by bre:BRE_846.
- D-mannose-6-phosphate <=> 6-O-phosphonato-beta-D-fructofuranose in the cytosol. D-mannose-6-phosphate aldose-ketose-isomerase (EC 5.3.1.8), encoded by bre:BRE_405.
- PPi + 6-O-phosphonato-beta-D-fructofuranose <=> Phosphate + H+ + 1,6-di-O-phosphonato-beta-D-fructofuranose in the cytosol. Diphosphate:Beta-D-Fructose-6-Phosphate 1-Phosphotransferase (EC 2.7.1.90), encoded by bre:BRE_25.
- D-Allose 6-phosphate <=> Allulose 6-phosphate in the cytosol. D-Allose-6-Phosphate Aldose-Ketose-Isomerase (EC 5.3.1.-), encoded by pcay:FRD00_24375.

Subsystem: Fructose and mannose metabolism